One subsystem of KBase model GCF_000024725.1, a genome-scale metabolic model of Nitrosococcus halophilus Nc 4: 9 reactions and 11 genes.
The model file names no subsystems; reactions are grouped by the subsystem or pathway that their identifiers have in BiGG, VMH, KEGG or MetaCyc, so a group may be only a fragment of its pathway.

1. phosphate:oxaloacetate carboxy-lyase (adding phosphate;phosphoenolpyruvate-forming), EC 4.1.1.31
   Phosphate + Oxaloacetate + H+ <-> H2O + CO2 + Phosphoenolpyruvate  (cytosol)
   Genes: NHAL_RS12105 and NHAL_RS10765

2. (S)-lactaldehyde:NAD+ oxidoreductase, EC 1.2.1.-, 1.2.1.21, 1.2.1.22
   H2O + NAD + L-Lactaldehyde <-> NADH + 2 H+ + L-Lactate  (cytosol)
   Genes: NHAL_RS06980

3. Acetyl phosphate phosphohydrolase, EC 3.6.1.7
   H2O + Acetylphosphate -> Phosphate + Acetate + H+  (cytosol)
   Genes: NHAL_RS05290

4. (S)-Malate:NADP+ oxidoreductase(oxaloacetate-decarboxylating), EC 1.1.1.40
   NADP + L-Malate -> NADPH + CO2 + Pyruvate  (cytosol)
   Genes: NHAL_RS06600 and NHAL_RS18885

5. (R)-Lactate:ferricytochrome-c 2-oxidoreductase, EC 1.1.2.4
   2 Cytochrome c3+ + D-Lactate <-> Pyruvate + 2 H+ + 2 Cytochrome c2+  (cytosol)
   Genes: NHAL_RS02295

6. ATP:pyruvate,water phosphotransferase, EC 2.7.9.2
   H2O + ATP + Pyruvate -> Phosphate + AMP + Phosphoenolpyruvate + 3 H+  (cytosol)
   Genes: NHAL_RS07600 and NHAL_RS17150

7. (R)-Lactate:NAD+ oxidoreductase, EC 1.1.1.28
   NAD + D-Lactate <-> NADH + Pyruvate + H+  (cytosol)
   Genes: NHAL_RS02295

8. (R)-S-Lactoylglutathione hydrolase, EC 3.1.2.6
   H2O + (R)-S-Lactoylglutathione -> GSH + H+ + D-Lactate  (cytosol)
   Genes: NHAL_RS06070

9. (R)-S-Lactoylglutathione methylglyoxal-lyase (isomerizing), EC 4.4.1.5
   (R)-S-Lactoylglutathione <-> GSH + 2-Oxopropanal  (cytosol)
   Genes: NHAL_RS16325

Subsystem: Pyruvate metabolism